# Propanoate metabolism - Staphylococcus epidermidis SEI
KEGG pathway seps00640
Organism: Staphylococcus epidermidis SEI (Prokaryotes > Bacteria > Bacilli > Staphylococcus)
The steps and any description are KEGG's general ones. This genome's genes are matched to them by orthology.
Class: Metabolism > Carbohydrate metabolism

## Reactions
  Oxaloacetate + Propanoyl-CoA <=> 2-Methylcitrate. 2-Methylcitrate + CoA <=> Propanoyl-CoA + Oxaloacetate + H2O (R00931, EC 2.3.3.5). Catalysed by 2-methylcitrate synthase: citZ (DP17_325).
  (Z)-But-2-ene-1,2,3-tricarboxylate <=> (2S,3R)-3-Hydroxybutane-1,2,3-tricarboxylate. (2S,3R)-3-Hydroxybutane-1,2,3-tricarboxylate <=> (Z)-But-2-ene-1,2,3-tricarboxylate + H2O (R04425, EC 4.2.1.99). Catalysed by aconitate hydratase A / 2-methylisocitrate dehydratase: acnA (DP17_2356).
  Propanoyl-CoA <=> Propionyladenylate. Propionyladenylate + CoA <=> AMP + Propanoyl-CoA (R00926, EC 6.2.1.1). Catalysed by acetyl-CoA synthetase: DP17_1098.
  Propionyladenylate <=> Propanoate. ATP + Propanoate <=> Diphosphate + Propionyladenylate (R01354, EC 6.2.1.1). Catalysed by acetyl-CoA synthetase: DP17_1098.
  Propanoyl phosphate <=> Propanoyl-CoA. Propanoyl-CoA + Orthophosphate <=> Propanoyl phosphate + CoA (R00921, EC 2.3.1.8). Catalysed by phosphate acetyltransferase: pta (DP17_1666).
  2-Oxobutanoate <=> Propanoyl-CoA. 2-Oxobutanoate + CoA <=> Propanoyl-CoA + Formate (R06987, EC 2.3.1.54). Catalysed by formate C-acetyltransferase: pflB (DP17_1254).
  Thiamin diphosphate + 2-Oxobutanoate => 2-(alpha-Hydroxypropyl)thiamine diphosphate. 2-Oxobutanoate + Thiamin diphosphate <=> 2-(alpha-Hydroxypropyl)thiamine diphosphate + CO2 (R10996, EC 1.2.4.4). Catalysed by 2-oxoisovalerate dehydrogenase E1 component subunit alpha: DP17_157; 2-oxoisovalerate dehydrogenase E1 component subunit beta: DP17_156.
  2-(alpha-Hydroxypropyl)thiamine diphosphate + Enzyme N6-(lipoyl)lysine <=> Enzyme N6-(S-propyldihydrolipoyl)lysine + Thiamin diphosphate (R10997, EC 1.2.4.4). Catalysed by 2-oxoisovalerate dehydrogenase E1 component subunit alpha: DP17_157; 2-oxoisovalerate dehydrogenase E1 component subunit beta: DP17_156.
  Enzyme N6-(S-propyldihydrolipoyl)lysine => Enzyme N6-(dihydrolipoyl)lysine + Propanoyl-CoA. Propanoyl-CoA + Enzyme N6-(dihydrolipoyl)lysine <=> CoA + Enzyme N6-(S-propyldihydrolipoyl)lysine (R10998, EC 2.3.1.168). Catalysed by 2-oxoisovalerate dehydrogenase E2 component (dihydrolipoyl transacylase): DP17_155.
  Enzyme N6-(dihydrolipoyl)lysine => Enzyme N6-(lipoyl)lysine. Enzyme N6-(dihydrolipoyl)lysine + NAD+ <=> Enzyme N6-(lipoyl)lysine + NADH + H+ (R07618, EC 1.8.1.4). Catalysed by dihydrolipoyl dehydrogenase: lpdA (DP17_1217), lpdA (DP17_158), lpdA (DP17_2127).
  Propanoate <=> Propanoyl phosphate. ATP + Propanoate <=> ADP + Propanoyl phosphate (R01353, EC 2.7.2.1). Catalysed by acetate kinase: ackA (DP17_341).
  Propanoate => Acrylic acid. Propanoate + NAD+ <=> Acrylic acid + NADH + H+ (R13136, EC 1.3.1.125). Catalysed by acrylate reductase: DP17_1268.
  Propenoyl-CoA => Propanoyl-CoA. Propanoyl-CoA + NADP+ <=> Propenoyl-CoA + NADPH + H+ (R00919, EC 1.3.1.-). Catalysed by acrylyl-CoA reductase (NADPH): DP17_898.
  beta-Alanine <=> 3-Oxopropanoate. beta-Alanine + 2-Oxoglutarate <=> 3-Oxopropanoate + L-Glutamate (R00908, EC 2.6.1.19). Catalysed by 4-aminobutyrate aminotransferase: DP17_1087.
  Acetyl-CoA => Malonyl-CoA. ATP + Acetyl-CoA + HCO3- <=> ADP + Orthophosphate + Malonyl-CoA (R00742, EC 6.4.1.2). Catalysed by acetyl-CoA carboxylase, biotin carboxylase subunit: accC (DP17_166), DP17_245; acetyl-CoA carboxylase carboxyl transferase subunit alpha: accA (DP17_329); acetyl-CoA carboxylase carboxyl transferase subunit beta: accD (DP17_330); acetyl-CoA carboxylase biotin carboxyl carrier protein: accB (DP17_167), DP17_246.
  Succinate <=> Succinyl-CoA. ATP + Succinate + CoA <=> ADP + Orthophosphate + Succinyl-CoA (R00405, EC 6.2.1.5). Catalysed by succinyl-CoA synthetase alpha subunit: sucD (DP17_2254); succinyl-CoA synthetase beta subunit: sucC (DP17_2253).
  2-Hydroxybutanoic acid <=> 2-Oxobutanoate. 2-Hydroxybutanoic acid + NAD+ <=> 2-Oxobutanoate + NADH + H+ (R01000, EC 1.1.1.27). Catalysed by L-lactate dehydrogenase: DP17_1084.
  Hydroxyacetone => Propane-1,2-diol. Propane-1,2-diol + NAD+ <=> Hydroxyacetone + NADH + H+ (R10717, EC 1.1.1.6). Catalysed by glycerol dehydrogenase: gldA (DP17_1234).
  (S)-Lactaldehyde <=> Methylglyoxal. (S)-Lactaldehyde + NAD+ <=> Methylglyoxal + NADH + H+ (R10715, EC 1.1.1.6). Catalysed by glycerol dehydrogenase: gldA.
